One subsystem of Path2Models BMID000000140821, a genome-scale metabolic model of Alkaliphilus oremlandii (strain OhILAs): 12 reactions and 13 genes.
The model assigns no subsystems; reactions are grouped by the KEGG pathway of their KEGG reaction, so a group may be only a fragment of its pathway. Arrows are two-way because the pipeline did not curate directions.

1. L-Phenylalanine:2-oxoglutarate aminotransferase, EC 2.6.1.1, 2.6.1.24, 2.6.1.42, 2.6.1.5, 2.6.1.57, 2.6.1.58, 2.6.1.60, 2.6.1.7, 2.6.1.9
   2-oxoglutarate + L-phenylalanine <=> keto-phenylpyruvate + L-glutamate  (intracellular)
   Genes: Clos_0073 or Clos_0851 or Clos_1546 or MetaCyc_GHBG_2084_MONOMER or MetaCyc_GHBG_2365_MONOMER

2. L-phenylalanine:NAD+ oxidoreductase (deaminating), EC 1.4.1.20, 1.4.1.9
   H2O + NAD(+) + L-phenylalanine <=> H(+) + NADH(2-) + NH4(+) + keto-phenylpyruvate  (intracellular)
   Genes: Clos_0073 or Clos_0851 or Clos_1546

3. (S)-3-hydroxyacyl-CoA:NAD+ oxidoreductase, EC 1.1.1.157, 1.1.1.35
   H(+) + NADH(2-) + 3-oxoadipyl-CoA(5-) <=> 3-hydroxyadipyl-CoA + NAD(+)  (intracellular)
   Genes: Clos_0088 or MetaCyc_GHBG_103_MONOMER

4. acetaldehyde:NAD+ oxidoreductase (CoA-acetylating), EC 1.2.1.10
   H(+) + NADH(2-) + acetyl-CoA(4-) <=> CoA + acetaldehyde + NAD(+)  (intracellular)
   Genes: Clos_2387 or MetaCyc_GHBG_652_MONOMER or MetaCyc_GHBG_826_MONOMER or MetaCyc_GHBG_2448_MONOMER

5. Phenylethylalcohol:NAD+ oxidoreductase, EC 1.1.1.1, 1.1.1.90
   H(+) + NADH(2-) + phenylacetaldehyde <=> 2-phenylethanol + NAD(+)  (intracellular)
   Genes: MetaCyc_GHBG_432_MONOMER

6. L-Phenylalanine:oxygen oxidoreductase (deaminating), EC 1.4.3.2
   H2O + dioxygen + L-phenylalanine <=> NH4(+) + keto-phenylpyruvate + hydrogen peroxide  (intracellular)
   Genes: Clos_0073 or Clos_0851 or Clos_1546

7. L-phenylalanine:pyruvate aminotransferase, EC 2.6.1.58
   pyruvate + L-phenylalanine <=> keto-phenylpyruvate + L-alanine zwitterion  (intracellular)
   Genes: Clos_0073 or Clos_0851 or Clos_1546

8. 2-oxepin-2(3H)-ylideneacetyl-CoA hydrolyase, EC 3.7.1.16
   H2O + oxepin-CoA <=> 3-oxo-5,6-dehydrosuberyl-CoA semialdehyde  (intracellular)

9. 3-oxo-5,6-dehydrosuberyl-CoA semialdehyde:NADP+ oxidoreductase, EC 1.17.1.7
   H2O + 3-oxo-5,6-dehydrosuberyl-CoA semialdehyde + NADP(+) <=> 2 H(+) + 3-oxo-5,6-dehydrosuberyl-CoA + NADPH  (intracellular)

10. 2-(1,2-epoxy-1,2-dihydrophenyl)acetyl-CoA isomerase, EC 5.3.3.18
   oxepin-CoA <=> 2-(1,2-epoxy-1,2-dihydrophenyl)acetyl-CoA  (intracellular)
   Genes: MetaCyc_GHBG_180_MONOMER

11. phenylacetyl-CoA:oxygen oxidoreductase (1,2-epoxidizing), EC 1.14.13.149
   H2O + 2-(1,2-epoxy-1,2-dihydrophenyl)acetyl-CoA + NADP(+) <=> H(+) + dioxygen + phenylacetyl-CoA(4-) + NADPH  (intracellular)

12. Phenylacetate:CoA ligase, EC 6.2.1.-, 6.2.1.30
   diphosphate(3-) + AMP + phenylacetyl-CoA(4-) <=> CoA + ATP + phenylacetate  (intracellular)

Subsystem: Phenylalanine metabolism